One subsystem of Model Exported from COBRA Toolbox (hongzhonglu/yeast_GEM_multi_omics_analysis), a genome-scale metabolic model of Saccharomyces cerevisiae S288C: 12 reactions and 55 genes.

1. ATP synthase
   ADP + 3 H+ + phosphate => ATP + 2 H+ + H2O  (cytoplasm)
   Genes: ATP8 [Q0080] and ATP6 [Q0085] and OLI1 [Q0130] and ATP1 [YBL099W] and ATP3 [YBR039W] and ATP16 [YDL004W] and ATP5 [YDR298C] and ATP17 [YDR377W] and ATP2 [YJR121W] and ATP7 [YKL016C] and ATP14 [YLR295C] and ATP18 [YML081C-A] and ATP4 [YPL078C] and ATP15 [YPL271W] and TIM11 [YDR322C-A] and ATP20 [YPR020W] and ATP19 [YOL077W-A]

2. inorganic diphosphatase
   diphosphate + H2O => H+ + 2 phosphate  (cytoplasm)
   Genes: IPP1 [YBR011C]

3. inorganic diphosphatase
   diphosphate + H2O => H+ + 2 phosphate  (cytoplasm)
   Genes: PPA2 [YMR267W]

4. NADH dehydrogenase, cytosolic/mitochondrial
   H+ + NADH + ubiquinone-6 => NAD + ubiquinol-6  (cytoplasm)
   Genes: NDE2 [YDL085W] or NDE1 [YMR145C]

5. NADH:ubiquinone oxidoreductase
   H+ + NADH + ubiquinone-6 => NAD + ubiquinol-6  (cytoplasm)
   Genes: NDI1 [YML120C]

6. polyphosphate phosphohydrolase, v
   H2O + polyphosphate <=> H+ + 2 phosphate  (cytoplasm)
   Genes: PPX1 [YHR201C] or PPN1 [YDR452W]
   Note: Volatile esters and polyphosphate curation (PR #337)

7. polyphosphate phosphohydrolase, m
   H2O + polyphosphate <=> H+ + 2 phosphate  (cytoplasm)
   Genes: PPX1 [YHR201C] or PPN1 [YDR452W]
   Note: Volatile esters and polyphosphate curation (PR #337)

8. polyphosphate phosphohydrolase, n
   H2O + polyphosphate <=> H+ + 2 phosphate  (cytoplasm)
   Genes: PPX1 [YHR201C] or PPN1 [YDR452W]
   Note: Volatile esters and polyphosphate curation (PR #337)

9. ferrocytochrome-c:hydrogen-peroxide oxidoreductase
   2 ferrocytochrome c + hydrogen peroxide => 2 ferricytochrome c + 2 H2O  (cytoplasm)
   Genes: (CYC7 [YEL039C] and CCP1 [YKR066C]) or (CYC1 [YJR048W] and CCP1 [YKR066C])
   Note: MetaNetX ID curated (PR #220)

10. ubiquinol:ferricytochrome c reductase
   2 ferricytochrome c + 1.266 H+ + ubiquinol-6 => 2 ferrocytochrome c + 2.532 H+ + ubiquinone-6  (cytoplasm)
   Genes: (COB [Q0105] and COR1 [YBL045C] and QCR7 [YDR529C] and RIP1 [YEL024W] and CYC7 [YEL039C] and QCR6 [YFR033C] and QCR9 [YGR183C] and QCR10 [YHR001W-A] and QCR8 [YJL166W] and CYT1 [YOR065W] and QCR2 [YPR191W]) or (COB [Q0105] and COR1 [YBL045C] and QCR7 [YDR529C] and RIP1 [YEL024W] and QCR6 [YFR033C] and QCR9 [YGR183C] and QCR10 [YHR001W-A] and QCR8 [YJL166W] and CYC1 [YJR048W] and CYT1 [YOR065W] and QCR2 [YPR191W])

11. ferrocytochrome-c:oxygen oxidoreductase
   ferrocytochrome c + 1.266 H+ + 0.25 oxygen => ferricytochrome c + 0.633 H+ + 0.5 H2O  (cytoplasm)
   Genes: (COX1 [Q0045] and COX2 [Q0250] and COX3 [Q0275] and COX9 [YDL067C] and CYC7 [YEL039C] and COX4 [YGL187C] and COX13 [YGL191W] and COX6 [YHR051W] and COX5B [YIL111W] and COX12 [YLR038C] and COX8 [YLR395C] and COX7 [YMR256C]) or (COX1 [Q0045] and COX2 [Q0250] and COX3 [Q0275] and COX9 [YDL067C] and CYC7 [YEL039C] and COX4 [YGL187C] and COX13 [YGL191W] and COX6 [YHR051W] and COX12 [YLR038C] and COX8 [YLR395C] and COX7 [YMR256C] and COX5A [YNL052W]) or (COX1 [Q0045] and COX2 [Q0250] and COX3 [Q0275] and COX9 [YDL067C] and COX4 [YGL187C] and COX13 [YGL191W] and COX6 [YHR051W] and COX5B [YIL111W] and CYC1 [YJR048W] and COX12 [YLR038C] and COX8 [YLR395C] and COX7 [YMR256C]) or (COX1 [Q0045] and COX2 [Q0250] and COX3 [Q0275] and COX9 [YDL067C] and COX4 [YGL187C] and COX13 [YGL191W] and COX6 [YHR051W] and CYC1 [YJR048W] and COX12 [YLR038C] and COX8 [YLR395C] and COX7 [YMR256C] and COX5A [YNL052W]) or (COX1 [Q0045] and COX2 [Q0250] and COX3 [Q0275] and COX9 [YDL067C] and COX23 [YHR116W] and COX20 [YDR231C] and COX18 [YGR062C] and COX16 [YJL003W] and COX11 [YPL132W] and COX19 [YLL018C-A])
   Note: MetaNetX ID curated (PR #220)

12. thiosulfate:ferricytochrome-c oxidoreductase
   2 ferricytochrome c + 2 thiosulfate <=> 2 ferrocytochrome c + tetrathionate  (cytoplasm)
   Note: added after the Biolog update (PR #149); R00029;tetrathionate_S Source | MetaNetX ID curated (PR #220) | KEGG ID curated (PR #220) | model.S(2597,3743) curated (PR #222) | model.S(2598,3743) curated (PR #222)

Genes: ATP8, ATP6, OLI1, ATP1, ATP3, ATP16, ATP5, ATP17, ATP2, ATP7, ATP14, ATP18, ATP4, ATP15, TIM11, ATP20, ATP19, CYC7, CCP1, CYC1, COX1, COX2, COX3, COX9, COX4, COX13, COX6, COX5B, COX12, COX8, COX7, COX5A, COX23, COX20, COX18, COX16, COX11, COX19, COB, COR1, QCR7, RIP1, QCR6, QCR9, QCR10, QCR8, CYT1, QCR2, IPP1, PPA2, NDE2, NDE1, NDI1, PPX1, PPN1

Subsystem: Oxidative phosphorylation